One subsystem of AGORA2 Mycobacterium abscessus 6G 0212, a genome-scale metabolic model of Mycobacterium abscessus 6G 0212, version 2.01: 12 reactions and 21 genes.
Reactions are grouped by the subsystem they have in other AGORA2 strains.

- 5-amino-1-(5-phospho-D-ribosyl)imidazole + H2O → 4-Amino-5-hydroxymethyl-2-methylpyrimidine + glycolaldehyde + 0.5 O2 + phosphate in the cytoplasm. 4-amino-5-hydroxymethyl-2-methylpyrimidine synthetase, encoded by HJ90_RS03940.
- 4-Amino-5-hydroxymethyl-2-methylpyrimidine + ATP → 4-Amino-2-methyl-5-phosphomethylpyrimidine + ADP + H+ in the cytoplasm. hydroxymethylpyrimidine kinase (ATP) (EC 2.7.1.49), encoded by HJ90_RS03935.
- 4-Amino-2-methyl-5-phosphomethylpyrimidine + ATP → 2-Methyl-4-amino-5-hydroxymethylpyrimidine diphosphate + ADP in the cytoplasm. phosphomethylpyrimidine kinase (EC 2.7.4.7), encoded by 1001739.3.4278_18.peg.
- 2-Methyl-4-amino-5-hydroxymethylpyrimidine diphosphate + 4-Methyl-5-(2-phosphoethyl)-thiazole + H+ → Diphosphate + Thiamin monophosphate in the cytoplasm. thiamine-phosphate diphosphorylase (EC 2.5.1.3), encoded by HJ90_RS03825.
- ATP + Thiamin monophosphate → ADP + Thiamine diphosphate in the cytoplasm. thiamine-phosphate kinase (EC 2.7.4.16), encoded by HJ90_RS08485.
- 2-Methyl-4-amino-5-hydroxymethylpyrimidine diphosphate + 4-Methyl-5-[2-(phosphonooxy)ethyl]-1,3-thiazole-2-carboxylate + 2 H+ ⇌ CO2 + Diphosphate + Thiamin monophosphate in the cytoplasm. Thiamine-phosphate diphosphorylase, encoded by 1001739.3.4301_5.peg.
- 5-amino-1-(5-phospho-D-ribosyl)imidazole + H2O + NAD+ → 4-Amino-2-methyl-5-phosphomethylpyrimidine + 2 Formate + 3 H+ + NADH in the cytoplasm. 4-amino-2-methyl-5-phosphomethylpyrimidine synthetase, no gene assigned.
- 5-amino-1-(5-phospho-D-ribosyl)imidazole + S-Adenosyl-L-methionine → 4-Amino-2-methyl-5-phosphomethylpyrimidine + carbon monoxide + 5-Deoxyadenosine + Formate + 2 H+ + L-methionine in the cytoplasm. 4-amino-2-methyl-5-phosphomethylpyrimidine synthetase, encoded by 1001739.3.4277_16.peg.
- Glycine + O2 → Hydrogen peroxide + Iminoglycine in the cytoplasm. Glycine oxidase (EC 1.4.3.19), encoded by 1001739.3.4300.peg.
- 1-deoxy-D-xylulose 5-phosphate + Iminoglycine + Thiocarboxy-[ThiS protein] ⇌ 2-[(2R,5Z)-2-Carboxy-4-methylthiazol-5(2H)-ylidene]ethyl phosphate + 2 H2O + H+ + [ThiS protein] in the cytoplasm. Thiazole synthase, encoded by 1001739.3.4298.peg.
- Glycine + H2O + O2 → glyoxylate + Hydrogen peroxide + Ammonium in the cytoplasm. Glycine oxidase (EC 1.4.3.19, 1.4.3.3), encoded by HJ90_RS03830.
- ATP + L-cysteine + 1-deoxy-D-xylulose 5-phosphate + L-tyrosine → 4-Hydroxy-benzyl alcohol + 4-Methyl-5-(2-phosphoethyl)-thiazole + L-alanine + AMP + CO2 + H2O + H+ + Diphosphate in the cytoplasm. thiazole phosphate synthesis, encoded by unknown gene and HJ90_RS03840 and (HJ90_RS23750 or HJ90_RS22285 or HJ90_RS23795 or HJ90_RS08105 or HJ90_RS23015 or HJ90_RS01570 or HJ90_RS19110) and (HJ90_RS07255 or HJ90_RS14300) and HJ90_RS03835 and unknown gene.

Subsystem: Thiamine metabolism